One subsystem of Model Exported from COBRA Toolbox (emilpaulitz/PCM), a genome-scale metabolic model of an organism or community that the file does not name: 5 reactions and 6 genes.

1. 3-dehydroquinate hydro-lyase, EC 4.2.1.10
   3-Dehydroquinate <-> H2O, water + 3-Dehydroshikimate  (chloroplast)

2. shikimate:NADP+ 3-oxidoreductase, EC 1.1.1.25, 1.1.1.282
   NADPH + H+, proton + 3-Dehydroshikimate -> NADP+ + Shikimate  (chloroplast)

3. SA kinase, EC 2.7.1.71
   Adenosine 5-triphosphate + Shikimate -> Adenosine 5-diphosphate + H+, proton + Shikimate 3-phosphate  (chloroplast)

4. phosphoenolpyruvate:3-phosphoshikimate 5-O-(1-carboxyvinyl)-transferase, EC 2.5.1.19
   Phosphoenolpyruvate + Shikimate 3-phosphate <-> Orthophosphate + 5-Enolpyruvyl-shikimate-3-phosphate  (chloroplast)
   Genes: LOC115705595 or LOC115705599 or lcl_NC_044371.1_prot_XP_030488829.1_2426 or lcl_NC_044371.1_prot_XP_030488833.1_2441

5. 5-O-(1-Carboxyvinyl)-3-phosphoshikimate phosphate-lyase (chorismate-forming), EC 4.2.3.5
   5-Enolpyruvyl-shikimate-3-phosphate -> Orthophosphate + Chorismate  (chloroplast)
   Genes: LOC115706741 or LOC115723415

Genes: LOC115706741, LOC115723415, LOC115705595, LOC115705599, lcl_NC_044371.1_prot_XP_030488829.1_2426, lcl_NC_044371.1_prot_XP_030488833.1_2441

Subsystem: MetaCyc:chorismate biosynthesis from 3-dehydroquinate